Lactobacillus delbrueckii subsp. delbrueckii strain TUA4408L (Tjmoutinho/Lactobacillus): Nicotinate and nicotinamide metabolism
Organism: Lactobacillus delbrueckii subsp. delbrueckii
8 reactions and 7 genes.
The model file names no subsystems; reactions are grouped by the subsystem or pathway that their identifiers have in BiGG, VMH, KEGG or MetaCyc, so a group may be only a fragment of its pathway.

1. Nicotinamide amidohydrolase, EC 3.5.1.19, 3.5.1.4
   H2O + Nicotinamide => NH3 + Niacin  (cytosol)
   Genes: 83684_._7_._peg_._1367

2. Nicotinate D-ribonucleotide:diphosphate phosphoribosyltransferase, EC 2.4.2.11
   PPi + Nicotinate ribonucleotide <=> PRPP + Niacin  (cytosol)
   Genes: 83684_._7_._peg_._1366

3. Nicotinate-nucleotide:pyrophosphate phosphoribosyltransferase (carboxylating), EC 2.4.2.19
   H+ + PRPP + Quinolinate => CO2 + PPi + Nicotinate ribonucleotide  (cytosol)
   Genes: 83684_._7_._peg_._1342

4. ATP:nicotinamide-nucleotide adenylyltransferase, EC 2.7.7.1, 2.7.7.18
   ATP + Nicotinate ribonucleotide <=> PPi + Deamido-NAD  (cytosol)
   Genes: 83684_._7_._peg_._389 or 83684_._7_._peg_._389

5. deamido-NAD+:ammonia ligase (AMP-forming), EC 6.3.1.5, 6.3.5.1
   ATP + NH3 + Deamido-NAD => NAD + PPi + AMP + 2 H+  (cytosol)
   Genes: 83684_._7_._peg_._1491

6. ATP:N-ribosylnicotinamide 5'-phosphotransferase, EC 2.7.1.22
   ATP + N-Ribosylnicotinamide <=> ADP + H+ + Nicotinamide ribonucleotide  (cytosol)
   Genes: 83684_._7_._peg_._234

7. ATP:nicotinamide-nucleotide adenylyltransferase, EC 2.7.7.1, 2.7.7.18
   ATP + Nicotinamide ribonucleotide <=> NAD + PPi  (cytosol)
   Genes: 83684_._7_._peg_._389

8. ATP:NAD+ 2'-phosphotransferase, EC 2.7.1.23
   ATP + NAD <=> NADP + ADP + H+  (cytosol)
   Genes: 83684_._7_._peg_._1614

Genes: 83684_._7_._peg_._1342, 83684_._7_._peg_._1367, 83684_._7_._peg_._389, 83684_._7_._peg_._1366, 83684_._7_._peg_._234, 83684_._7_._peg_._1614, 83684_._7_._peg_._1491